One subsystem of KBase model GCF_001190755.1, a genome-scale metabolic model of Campylobacter ureolyticus RIGS 9880: 5 reactions and 6 genes.
The model file names no subsystems; reactions are grouped by the subsystem or pathway that their identifiers have in BiGG, VMH, KEGG or MetaCyc, so a group may be only a fragment of its pathway.

- S-Adenosyl-L-methionine + S + Dethiobiotin => L-Methionine + H+ + BIOT + 5'-Deoxyadenosine in the cytosol. Biotin synthase (EC 2.8.1.6), encoded by CUREO_RS06535.
- NADH + H+ + 2-C-methyl-D-erythritol2-4-cyclodiphosphate => H2O + NAD + 1-Hydroxy-2-methyl-2-butenyl 4-diphosphate in the cytosol. 2C-methyl-D-erythritol 2,4 cyclodiphosphate dehydratase, encoded by CUREO_RS04175.
- ATP + L-Tyrosine + L-Cysteine + 1-deoxy-D-xylulose5-phosphate => H2O + CO2 + PPi + AMP + L-Alanine + 2 H+ + 4-Methyl-5--2-phosphoethyl-thiazole + 4-Hydroxy-benzylalcohol in the cytosol. thiazole phosphate synthesis, encoded by CUREO_RS07800 and CUREO_RS02870 and CUREO_RS01525 and CUREO_RS02875.
- S-Adenosyl-L-methionine + 2-Demethylmenaquinone 8 => S-Adenosyl-homocysteine + H+ + Menaquinone 8 in the cytosol. S-adenosylmethione:2-demethylmenaquinone methyltransferase, no gene assigned.
- H2O + NAD + AIR => NADH + 2 Formate + 4 H+ + 4-Amino-5-phosphomethyl-2-methylpyrimidine in the cytosol. 4-amino-2-methyl-5-phosphomethylpyrimidine synthetase, no gene assigned.

Genes: CUREO_RS06535, CUREO_RS04175, CUREO_RS07800, CUREO_RS02870, CUREO_RS01525, CUREO_RS02875

Subsystem: Cofactor and Prosthetic Group Biosynthesis